Transport, periplasmatic in Klebsiella pneumoniae subsp pneumoniae KPNIH10 (part 3 of 3)
Subsystem of AGORA2 Klebsiella pneumoniae subsp pneumoniae KPNIH10, a genome-scale metabolic model of Klebsiella pneumoniae subsp pneumoniae KPNIH10, version 2.01. It holds 492 reactions.
Reactions are grouped by the subsystem they have in other AGORA2 strains.

326. methanol diffusion extracellular to periplasm (MEOHtex)
   methanol [extracellular] <=> methanol [periplasm]

327. Methanol Diffusion, periplasmatic (MEOHt2pp)
   methanol [periplasm] <=> methanol [cytoplasm]

328. L-methionyl-L-alanine diffusion extracellular to periplasm (METALAtex)
   L-methionyl-L-alanine [extracellular] <=> L-methionyl-L-alanine [periplasm]

329. L-methionyl-L-alanine transport via ABC system, periplasmatic (METALAabcpp)
   ATP [cytoplasm] + Water [cytoplasm] + L-methionyl-L-alanine [periplasm] => ADP [cytoplasm] + proton [cytoplasm] + L-methionyl-L-alanine [cytoplasm] + hydrogenphosphate [cytoplasm]

330. L-methionine-R-sulfoxide diffusion extracellular to periplasm (METSOX_R_Ltex)
   L-methionine-R-sulfoxide [extracellular] <=> L-methionine-R-sulfoxide [periplasm]

331. L-methionine R-oxide transport via ABC system, periplasmatic (METSOX2abcpp)
   ATP [cytoplasm] + Water [cytoplasm] + L-methionine-R-sulfoxide [periplasm] => ADP [cytoplasm] + proton [cytoplasm] + L-methionine-R-sulfoxide [cytoplasm] + hydrogenphosphate [cytoplasm]

332. L-Methionine Sulfoxide diffusion extracellular to periplasm (METSOX_S_Ltex)
   L-Methionine Sulfoxide [extracellular] <=> L-Methionine Sulfoxide [periplasm]

333. L-methionine S-oxide transport via ABC system, periplasmatic (METSOX1abcpp)
   ATP [cytoplasm] + Water [cytoplasm] + L-Methionine Sulfoxide [periplasm] => ADP [cytoplasm] + proton [cytoplasm] + L-Methionine Sulfoxide [cytoplasm] + hydrogenphosphate [cytoplasm]

334. D-Methionine diffusion extracellular to periplasm (MET_Dtex)
   D-Methionine [extracellular] <=> D-Methionine [periplasm]

335. D-methionine transport via ABC system, periplasmatic (METDabcpp)
   ATP [cytoplasm] + Water [cytoplasm] + D-Methionine [periplasm] => ADP [cytoplasm] + proton [cytoplasm] + D-Methionine [cytoplasm] + hydrogenphosphate [cytoplasm]

336. L-methionine diffusion extracellular to periplasm (MET_Ltex)
   L-methionine [extracellular] <=> L-methionine [periplasm]

337. L-methionine transport via ABC system, periplasmatic (METabcpp)
   ATP [cytoplasm] + Water [cytoplasm] + L-methionine [periplasm] => ADP [cytoplasm] + proton [cytoplasm] + L-methionine [cytoplasm] + hydrogenphosphate [cytoplasm]

338. magnesium diffusion extracellular to periplasm (MG2tex)
   magnesium [extracellular] <=> magnesium [periplasm]

339. magnesium transport via ABC system, periplasmatic (MG2abcpp)
   ATP [cytoplasm] + Water [cytoplasm] + magnesium [periplasm] => ADP [cytoplasm] + proton [cytoplasm] + magnesium [cytoplasm] + hydrogenphosphate [cytoplasm]

340. magnesium transport in/out via permease (no H+), periplasmatic (MGt5pp)
   magnesium [cytoplasm] <=> magnesium [periplasm]

341. Menaquinone Secretion/ Uptake (Menaquinone 8), periplasmatic (MK8tpp)
   Menaquinone 8 [cytoplasm] <=> Menaquinone 8 [periplasm]

342. Menaquinone 8 diffusion extracellular to periplasm (MQN8tex)
   Menaquinone 8 [extracellular] <=> Menaquinone 8 [periplasm]

343. Facilitated Diffusion via Aquaporin into Extracellular Space, periplasmatic (MMAt2epp)
   methylammonium [cytoplasm] <=> methylammonium [periplasm]

344. methylammonium diffusion extracellular to periplasm (MMAtex)
   methylammonium [extracellular] <=> methylammonium [periplasm]

345. Mn2+ diffusion extracellular to periplasm (MN2tex)
   Mn2+ [extracellular] <=> Mn2+ [periplasm]

346. manganese transport via ABC system, periplasmatic (MNabcpp)
   ATP [cytoplasm] + Water [cytoplasm] + Mn2+ [periplasm] => ADP [cytoplasm] + proton [cytoplasm] + Mn2+ [cytoplasm] + hydrogenphosphate [cytoplasm]

347. manganese transport in via proton symport, periplasmatic (MNt2pp)
   proton [periplasm] + Mn2+ [periplasm] => proton [cytoplasm] + Mn2+ [cytoplasm]

348. D-Mannitol diffusion extracellular to periplasm (MNLtex)
   D-Mannitol [extracellular] <=> D-Mannitol [periplasm]

349. mannitol transport via PEP:Pyr PTS, periplasmatic (MNLptspp)
   D-Mannitol [periplasm] + Phosphoenolpyruvate [cytoplasm] => D-Mannitol 1-phosphate [cytoplasm] + Pyruvate [cytoplasm]

350. 3-(n-Morpholino)Propanesulfonic Acid diffusion extracellular to periplasm (MOPStex)
   3-(n-Morpholino)Propanesulfonic Acid [extracellular] <=> 3-(n-Morpholino)Propanesulfonic Acid [periplasm]

351. MOPS transport via ABC system, periplasmatic (MOPSabcpp)
   ATP [cytoplasm] + Water [cytoplasm] + 3-(n-Morpholino)Propanesulfonic Acid [periplasm] => ADP [cytoplasm] + proton [cytoplasm] + 3-(n-Morpholino)Propanesulfonic Acid [cytoplasm] + hydrogenphosphate [cytoplasm]

352. methanesulfonate diffusion extracellular to periplasm (MSO3tex)
   methanesulfonate [extracellular] <=> methanesulfonate [periplasm]

353. methanesulfonate transport via ABC system (periplasm), periplasmatic (MSO3abcpp)
   ATP [cytoplasm] + Water [cytoplasm] + methanesulfonate [periplasm] => ADP [cytoplasm] + proton [cytoplasm] + methanesulfonate [cytoplasm] + hydrogenphosphate [cytoplasm]

354. Sodium diffusion extracellular to periplasm (NA1tex)
   Sodium [extracellular] <=> Sodium [periplasm]

355. Nicotinic acid transport by proton symport reversible, periplasmatic (NACt2rpp)
   proton [cytoplasm] + Nicotinate [cytoplasm] <=> proton [periplasm] + Nicotinate [periplasm]

356. Nicotinate diffusion extracellular to periplasm (NACtex)
   Nicotinate [extracellular] <=> Nicotinate [periplasm]

357. sodium transport out via proton antiport, periplasmatic (NAt3pp)
   proton [periplasm] + Sodium [cytoplasm] => proton [cytoplasm] + Sodium [periplasm]

358. Nicotinamide transport by proton symport reversible, periplasmatic (NCAMt2rpp)
   proton [cytoplasm] + Nicotinamide [cytoplasm] <=> proton [periplasm] + Nicotinamide [periplasm]

359. Nicotinamide diffusion extracellular to periplasm (NCAMtex)
   Nicotinamide [extracellular] <=> Nicotinamide [periplasm]

360. Nitrosochloramphenicol diffusion extracellular to periplasm (NCHLPHNCLtex)
   Nitrosochloramphenicol [extracellular] <=> Nitrosochloramphenicol [periplasm]

361. Transport of Ammonium ion, periplasmatic (NH4tbpp)
   Ammonium [periplasm] <=> Ammonium [cytoplasm]

362. Ammonium diffusion extracellular to periplasm (NH4tex)
   Ammonium [extracellular] <=> Ammonium [periplasm]

363. nickel diffusion extracellular to periplasm (NI2tex)
   nickel [extracellular] <=> nickel [periplasm]

364. nickel transport via ABC system, periplasmatic (NIabcpp)
   ATP [cytoplasm] + Water [cytoplasm] + nickel [periplasm] => ADP [cytoplasm] + proton [cytoplasm] + nickel [cytoplasm] + hydrogenphosphate [cytoplasm]

365. NMN diffusion extracellular to periplasm (NMNtex)
   NMN [extracellular] <=> NMN [periplasm]

366. NMN permease, periplasmatic (NMNPpp)
   NMN [periplasm] => NMN [cytoplasm]

367. Nitrite diffusion extracellular to periplasm (NO2tex)
   Nitrite [extracellular] <=> Nitrite [periplasm]

368. nitrite transport in via proton symport, reversible, periplasmatic (NO2t2rpp)
   proton [periplasm] + Nitrite [periplasm] <=> proton [cytoplasm] + Nitrite [cytoplasm]

369. nitrate transport in via nitrite antiport, periplasmatic (NO3t7pp)
   Nitrite [cytoplasm] + Nitrate [periplasm] => Nitrite [periplasm] + Nitrate [cytoplasm]

370. Nitrate diffusion extracellular to periplasm (NO3tex)
   Nitrate [extracellular] <=> Nitrate [periplasm]

371. nitrate transport via ABC system, periplasmatic (NO3abcpp), EC 3.6.3.26
   ATP [cytoplasm] + Water [cytoplasm] + Nitrate [periplasm] => ADP [cytoplasm] + proton [cytoplasm] + Nitrate [cytoplasm] + hydrogenphosphate [cytoplasm]

372. nitrate transport in via proton symport, periplasmatic (NO3t2pp)
   proton [periplasm] + Nitrate [periplasm] => proton [cytoplasm] + Nitrate [cytoplasm]

373. Nitrazepam, Benzalin, Neozepam diffusion extracellular to periplasm (NZPtex)
   Nitrazepam, Benzalin, Neozepam [extracellular] <=> Nitrazepam, Benzalin, Neozepam [periplasm]

374. O2 transport in via diffusion, periplasmatic (O2t5ipp)
   O2 [periplasm] => O2 [cytoplasm]

375. O2 diffusion extracellular to periplasm (O2tex)
   O2 [extracellular] <=> O2 [periplasm]

376. octadecanoate (n-C18:0) diffusion extracellular to periplasm (OCDCAtex)
   octadecanoate (n-C18:0) [extracellular] <=> octadecanoate (n-C18:0) [periplasm]

377. Octadecanoate transport via proton symport, periplasmatic (OCDCAt2pp)
   proton [periplasm] + octadecanoate (n-C18:0) [periplasm] => proton [cytoplasm] + octadecanoate (n-C18:0) [cytoplasm]

378. Oxalate secretion by diffusion, periplasmatic (OXAtepp)
   oxalate(2-) [cytoplasm] => oxalate(2-) [periplasm]

379. oxalate(2-) diffusion extracellular to periplasm (OXAtex)
   oxalate(2-) [extracellular] <=> oxalate(2-) [periplasm]

380. Lead diffusion extracellular to periplasm (PBtex)
   Lead [extracellular] <=> Lead [periplasm]

381. Lead (Pb+2) ABC transporter, periplasmatic (PBtpp)
   ATP [cytoplasm] + Water [cytoplasm] + Lead [cytoplasm] => ADP [cytoplasm] + proton [cytoplasm] + Lead [periplasm] + hydrogenphosphate [cytoplasm]

382. p-Cresol diffusion extracellular to periplasm (PCRESOLtex)
   p-Cresol [extracellular] <=> p-Cresol [periplasm]

383. p-cresol transport via proton symport, periplasmatic (PCRESOLt2rpp)
   proton [periplasm] + p-Cresol [periplasm] <=> proton [cytoplasm] + p-Cresol [cytoplasm]

384. Protoheme diffusion extracellular to periplasm (PHEMEtex)
   Protoheme [extracellular] <=> Protoheme [periplasm]

385. Heme transport via ABC system, periplasmatic (HEMEtipp)
   ATP [cytoplasm] + Water [cytoplasm] + Protoheme [periplasm] => ADP [cytoplasm] + proton [cytoplasm] + Protoheme [cytoplasm] + hydrogenphosphate [cytoplasm]

386. L-phenylalanine diffusion extracellular to periplasm (PHE_Ltex)
   L-phenylalanine [extracellular] <=> L-phenylalanine [periplasm]

387. L-phenylalanine transport via proton symport, periplasmatic (PHEt2pp)
   proton [periplasm] + L-phenylalanine [periplasm] => proton [cytoplasm] + L-phenylalanine [cytoplasm]

388. Transport of L-Phenylalanine  via Diffusion, periplasmatic (PHEtecpp)
   L-phenylalanine [periplasm] <=> L-phenylalanine [cytoplasm]

389. Pimelate diffusion extracellular to periplasm (PIMEtex)
   Pimelate [extracellular] <=> Pimelate [periplasm]

390. pimelate transport via diffusion, reversible, periplasmatic (PIMEtrpp)
   Pimelate [periplasm] <=> Pimelate [cytoplasm]

391. phosphate transport via ABC system, periplasmatic (PIabcpp)
   ATP [cytoplasm] + Water [cytoplasm] + hydrogenphosphate [periplasm] => ADP [cytoplasm] + proton [cytoplasm] + 2 hydrogenphosphate [cytoplasm]

392. PIt6b irreversible, periplasmatic (PIt6bipp)
   proton [periplasm] + hydrogenphosphate [periplasm] => proton [cytoplasm] + hydrogenphosphate [cytoplasm]

393. PIt7ir, periplasmatic (PIt7irpp)
   3 Sodium [periplasm] + hydrogenphosphate [periplasm] => 3 Sodium [cytoplasm] + hydrogenphosphate [cytoplasm]

394. hydrogenphosphate diffusion extracellular to periplasm (PItex)
   hydrogenphosphate [extracellular] <=> hydrogenphosphate [periplasm]

395. (R)-Pantothenate diffusion extracellular to periplasm (PNTO_Rtex)
   (R)-Pantothenate [extracellular] <=> (R)-Pantothenate [periplasm]

396. Pantothenate sodium symporter, periplasmatic (PNTOt4pp)
   Sodium [periplasm] + (R)-Pantothenate [periplasm] => Sodium [cytoplasm] + (R)-Pantothenate [cytoplasm]

397. Diphosphate exporter, periplasmatic (PPItepp)
   Diphosphate [cytoplasm] => Diphosphate [periplasm]

398. Diphosphate diffusion extracellular to periplasm (PPItex)
   Diphosphate [extracellular] <=> Diphosphate [periplasm]

399. Phenylpropanoate diffusion extracellular to periplasm (PPPNtex)
   Phenylpropanoate [extracellular] <=> Phenylpropanoate [periplasm]

400. 3-phenylpropionate transport via proton symport, reversible, periplasmatic (PPPNt2rpp)
   proton [periplasm] + Phenylpropanoate [periplasm] <=> proton [cytoplasm] + Phenylpropanoate [cytoplasm]

401. L-proline diffusion extracellular to periplasm (PRO_Ltex)
   L-proline [extracellular] <=> L-proline [periplasm]

402. Transport of Proline via Pat4, periplasmatic (PROPAT4tepp)
   L-proline [periplasm] <=> L-proline [cytoplasm]

403. L-proline transport via ABC system, periplasmatic (PROabcpp)
   ATP [cytoplasm] + Water [cytoplasm] + L-proline [periplasm] => ADP [cytoplasm] + proton [cytoplasm] + hydrogenphosphate [cytoplasm] + L-proline [cytoplasm]

404. L proline transport in via proton symport, periplasmatic (PROt2pp)
   proton [periplasm] + L-proline [periplasm] => proton [cytoplasm] + L-proline [cytoplasm]

405. Na+/Proline-L Symporter, periplasmatic (PROt4pp)
   Sodium [periplasm] + L-proline [periplasm] => Sodium [cytoplasm] + L-proline [cytoplasm]

406. Putrescine diffusion extracellular to periplasm (PTRCtex)
   Putrescine [extracellular] <=> Putrescine [periplasm]

407. Putrescine-ABC transport, periplasmatic (PTRCabcpp), EC 3.6.3.31
   ATP [cytoplasm] + Water [cytoplasm] + Putrescine [periplasm] => ADP [cytoplasm] + proton [cytoplasm] + hydrogenphosphate [cytoplasm] + Putrescine [cytoplasm]

408. R406 diffusion extracellular to periplasm (R406tex)
   R406 [extracellular] <=> R406 [periplasm]

409. R788 (Fostamatinib) diffusion extracellular to periplasm (R788tex)
   R788 (Fostamatinib) [extracellular] <=> R788 (Fostamatinib) [periplasm]

410. Raffinose diffusion extracellular to periplasm (RAFFINtex)
   Raffinose [extracellular] <=> Raffinose [periplasm]

411. raffinose transport via ABC system (import), periplasmatic (RAFFabcpp)
   ATP [cytoplasm] + Water [cytoplasm] + Raffinose [periplasm] => ADP [cytoplasm] + proton [cytoplasm] + hydrogenphosphate [cytoplasm] + Raffinose [cytoplasm]

412. Riboflavin diffusion extracellular to periplasm (RIBFLVtex)
   Riboflavin [extracellular] <=> Riboflavin [periplasm]

413. riboflavin transport in via proton symport reversible, periplasmatic (RIBFLVt2rpp)
   proton [periplasm] + Riboflavin [periplasm] <=> proton [cytoplasm] + Riboflavin [cytoplasm]

414. D-ribose diffusion extracellular to periplasm (RIB_Dtex)
   D-ribose [extracellular] <=> D-ribose [periplasm]

415. D-ribose transport via ABC system, periplasmatic (RIBabcpp), EC 3.6.3.17
   ATP [cytoplasm] + Water [cytoplasm] + D-ribose [periplasm] => ADP [cytoplasm] + proton [cytoplasm] + hydrogenphosphate [cytoplasm] + D-ribose [cytoplasm]

416. D-ribose transport out via ABC system, periplasmatic (RIBABCtepp)
   ATP [cytoplasm] + Water [cytoplasm] + D-ribose [cytoplasm] => ADP [cytoplasm] + proton [cytoplasm] + hydrogenphosphate [cytoplasm] + D-ribose [periplasm]

417. L-Rhamnose diffusion extracellular to periplasm (RMNtex)
   L-Rhamnose [extracellular] <=> L-Rhamnose [periplasm]

418. L-rhamnose transport via proton symport, periplasmatic (RMNt2pp)
   proton [periplasm] + L-Rhamnose [periplasm] <=> proton [cytoplasm] + L-Rhamnose [cytoplasm]

419. Salicin diffusion extracellular to periplasm (SALCNtex)
   Salicin [extracellular] <=> Salicin [periplasm]

420. salicin transport via PEP:Pyr PTS, periplasmatic (SALCptspp)
   Phosphoenolpyruvate [cytoplasm] + Salicin [periplasm] => Pyruvate [cytoplasm] + Salicin 6-phosphate [cytoplasm]

421. D-glucitol diffusion extracellular to periplasm (SBT_Dtex)
   D-glucitol [extracellular] <=> D-glucitol [periplasm]

422. D sorbitol transport via PEPPyr PTS, periplasmatic (SBTptspp)
   Phosphoenolpyruvate [cytoplasm] + D-glucitol [periplasm] => Pyruvate [cytoplasm] + D-Sorbitol 6-phosphate [cytoplasm]

423. D-serine diffusion extracellular to periplasm (SER_Dtex)
   D-serine [extracellular] <=> D-serine [periplasm]

424. d_Serine transport via proton symport, periplasmatic (DSERt2rpp)
   proton [periplasm] + D-serine [periplasm] <=> proton [cytoplasm] + D-serine [cytoplasm]

425. L-serine diffusion extracellular to periplasm (SER_Ltex)
   L-serine [extracellular] <=> L-serine [periplasm]

426. Major Facilitator (Mfs) Tcdb:2.A.18.8.1, periplasmatic (r2471pp)
   proton [periplasm] + L-serine [periplasm] => proton [cytoplasm] + L-serine [cytoplasm]

427. Major Facilitator (Mfs) Tcdb:2.A.1.44.1, periplasmatic (r2526pp)
   L-serine [periplasm] <=> L-serine [cytoplasm]

428. Siroheme diffusion extracellular to periplasm (SHEMEtex)
   Siroheme [extracellular] <=> Siroheme [periplasm]

429. Siroheme transport via ABC system, periplasmatic (SHEMEabcpp)
   ATP [cytoplasm] + Water [cytoplasm] + Siroheme [periplasm] => ADP [cytoplasm] + proton [cytoplasm] + hydrogenphosphate [cytoplasm] + Siroheme [cytoplasm]

430. sulfate diffusion extracellular to periplasm (SO4tex)
   sulfate [extracellular] <=> sulfate [periplasm]

431. sulfate transport in via proton symport, periplasmatic (SO4t2pp)
   proton [periplasm] + sulfate [periplasm] <=> proton [cytoplasm] + sulfate [cytoplasm]

432. sulfate transport via ABC system, periplasmatic (SULabcpp), EC 3.6.3.25
   ATP [cytoplasm] + Water [cytoplasm] + sulfate [periplasm] => ADP [cytoplasm] + proton [cytoplasm] + hydrogenphosphate [cytoplasm] + sulfate [cytoplasm]

433. Spermidine diffusion extracellular to periplasm (SPMDtex)
   Spermidine [extracellular] <=> Spermidine [periplasm]

434. spermidine transport via ABC system, periplasmatic (SPMDabcpp), EC 3.6.3.31
   ATP [cytoplasm] + Water [cytoplasm] + Spermidine [periplasm] => ADP [cytoplasm] + proton [cytoplasm] + hydrogenphosphate [cytoplasm] + Spermidine [cytoplasm]

435. L-Sorbose diffusion extracellular to periplasm (SRB_Ltex)
   L-Sorbose [extracellular] <=> L-Sorbose [periplasm]

436. L-sorbose transport via ABC system, periplasmatic (SRB_Labcpp)
   ATP [cytoplasm] + Water [cytoplasm] + L-Sorbose [periplasm] => ADP [cytoplasm] + proton [cytoplasm] + hydrogenphosphate [cytoplasm] + L-Sorbose [cytoplasm]

437. Stachyose diffusion extracellular to periplasm (STYStex)
   Stachyose [extracellular] <=> Stachyose [periplasm]

438. stachyose transport via ABC system (import), periplasmatic (STYSabcpp)
   ATP [cytoplasm] + Water [cytoplasm] + Stachyose [periplasm] => ADP [cytoplasm] + proton [cytoplasm] + hydrogenphosphate [cytoplasm] + Stachyose [cytoplasm]

439. Succinate diffusion extracellular to periplasm (SUCCtex)
   Succinate [extracellular] <=> Succinate [periplasm]

440. succinate transport via proton symport (2 H), periplasmatic (SUCCt2_2pp)
   2 proton [periplasm] + Succinate [periplasm] => 2 proton [cytoplasm] + Succinate [cytoplasm]

441. Succinate transport via diffusion, periplasmatic (SUCCtpp)
   Succinate [cytoplasm] <=> Succinate [periplasm]

442. Succintate transport via proton symport (3 H), periplasmatic (SUCCt2_3pp)
   3 proton [periplasm] + Succinate [periplasm] => 3 proton [cytoplasm] + Succinate [cytoplasm]

443. Sucrose diffusion extracellular to periplasm (SUCRtex)
   Sucrose [extracellular] <=> Sucrose [periplasm]

444. sucrose transport via PEP:Pyr PTS, periplasmatic (SUCptspp)
   Phosphoenolpyruvate [cytoplasm] + Sucrose [periplasm] => Pyruvate [cytoplasm] + Sucrose 6-phosphate [cytoplasm]

445. sulfoacetate diffusion extracellular to periplasm (SULFACtex)
   sulfoacetate [extracellular] <=> sulfoacetate [periplasm]

446. sulfoacetate transport via ABC system, periplasmatic (SULFACabcpp)
   ATP [cytoplasm] + Water [cytoplasm] + sulfoacetate [periplasm] => ADP [cytoplasm] + proton [cytoplasm] + hydrogenphosphate [cytoplasm] + sulfoacetate [cytoplasm]

447. Taurine diffusion extracellular to periplasm (TAURtex)
   Taurine [extracellular] <=> Taurine [periplasm]

448. taurine transport via ABC system, periplasmatic (TAURabcpp), EC 3.6.3.36
   ATP [cytoplasm] + Water [cytoplasm] + Taurine [periplasm] => ADP [cytoplasm] + proton [cytoplasm] + hydrogenphosphate [cytoplasm] + Taurine [cytoplasm]

449. Taurocholate diffusion extracellular to periplasm (TCHOLAtex)
   taurocholate [extracellular] <=> taurocholate [periplasm]

450. taurochenodeoxycholate diffusion extracellular to periplasm (TDCHOLAtex)
   taurochenodeoxycholate [extracellular] <=> taurochenodeoxycholate [periplasm]

451. Taurodeoxycholic acid diffusion extracellular to periplasm (TDECHOLAtex)
   Taurodeoxycholic acid [extracellular] <=> Taurodeoxycholic acid [periplasm]

452. Thiamin diffusion extracellular to periplasm (THMtex)
   Thiamin [extracellular] <=> Thiamin [periplasm]

453. thiamine transport via ABC system, periplasmatic (THMabcpp)
   ATP [cytoplasm] + Water [cytoplasm] + Thiamin [periplasm] => ADP [cytoplasm] + proton [cytoplasm] + hydrogenphosphate [cytoplasm] + Thiamin [cytoplasm]

454. Thiamine Transport in via Proton Antiport, periplasmatic (THMt3pp)
   proton [cytoplasm] + Thiamin [periplasm] <=> proton [periplasm] + Thiamin [cytoplasm]

455. L-threonine diffusion extracellular to periplasm (THR_Ltex)
   L-threonine [extracellular] <=> L-threonine [periplasm]

456. L-threonine reversible transport via proton symport, periplasmatic (THRt2rpp)
   proton [periplasm] + L-threonine [periplasm] <=> proton [cytoplasm] + L-threonine [cytoplasm]

457. Thymidine diffusion extracellular to periplasm (THYMDtex)
   Thymidine [extracellular] <=> Thymidine [periplasm]

458. Thymidine Transport in via Proton Symport Reversible, periplasmatic (THMDt2rpp)
   proton [periplasm] + Thymidine [periplasm] <=> proton [cytoplasm] + Thymidine [cytoplasm]

459. Trimethylamine N-oxide diffusion extracellular to periplasm (TMAOtex)
   Trimethylamine N-oxide [extracellular] <=> Trimethylamine N-oxide [periplasm]

460. trimethylamine diffusion extracellular to periplasm (TMAtex)
   trimethylamine [extracellular] <=> trimethylamine [periplasm]

461. Trimethylamine transport via proton symport, reversible, periplasmatic (TMAt2rpp)
   proton [periplasm] + trimethylamine [periplasm] <=> proton [cytoplasm] + trimethylamine [cytoplasm]

462. Trehalose diffusion extracellular to periplasm (TREtex)
   Trehalose [extracellular] <=> Trehalose [periplasm]

463. trehalose transport via PEP:Pyr PTS, periplasmatic (TREptspp), EC 2.7.1.69
   Phosphoenolpyruvate [cytoplasm] + Trehalose [periplasm] => Pyruvate [cytoplasm] + alpha,alpha-Trehalose 6-phosphate [cytoplasm]

464. L-tryptophan diffusion extracellular to periplasm (TRP_Ltex)
   L-tryptophan [extracellular] <=> L-tryptophan [periplasm]

465. L-tryptophan reversible transport via proton symport, periplasmatic (TRPt2rpp)
   proton [periplasm] + L-tryptophan [periplasm] <=> proton [cytoplasm] + L-tryptophan [cytoplasm]

466. thiosulfate(2-) diffusion extracellular to periplasm (TSULtex)
   thiosulfate(2-) [extracellular] <=> thiosulfate(2-) [periplasm]

467. thiosulfate transport via ABC system, periplasmatic (TSULabcpp), EC 3.6.3.25
   ATP [cytoplasm] + Water [cytoplasm] + thiosulfate(2-) [periplasm] => ADP [cytoplasm] + proton [cytoplasm] + hydrogenphosphate [cytoplasm] + thiosulfate(2-) [cytoplasm]

468. tetradecanoate (n-C14:0) diffusion extracellular to periplasm (TTDCAtex)
   tetradecanoate (n-C14:0) [extracellular] <=> tetradecanoate (n-C14:0) [periplasm]

469. Tetradecanoate transport via proton symport, periplasmatic (TTDCAt2pp)
   proton [periplasm] + tetradecanoate (n-C14:0) [periplasm] => proton [cytoplasm] + tetradecanoate (n-C14:0) [cytoplasm]

470. tyraminium diffusion extracellular to periplasm (TYMtex)
   Tyramine [extracellular] <=> Tyramine [periplasm]

471. Tyramine transport in via proton symport reversible, periplasmatic (TYMt2rpp)
   proton [periplasm] + Tyramine [periplasm] <=> proton [cytoplasm] + Tyramine [cytoplasm]

472. L-tyrosine diffusion extracellular to periplasm (TYR_Ltex)
   L-tyrosine [extracellular] <=> L-tyrosine [periplasm]

473. L-tyrosine reversible transport via proton symport, periplasmatic (TYRt2rpp)
   proton [periplasm] + L-tyrosine [periplasm] <=> proton [cytoplasm] + L-tyrosine [cytoplasm]

474. uracil diffusion extracellular to periplasm (URAtex)
   uracil [extracellular] <=> uracil [periplasm]

475. uracil transport in via proton symport, periplasmatic (URAt2pp)
   proton [periplasm] + uracil [periplasm] => proton [cytoplasm] + uracil [cytoplasm]

476. Urea diffusion extracellular to periplasm (UREAtex)
   Urea [extracellular] <=> Urea [periplasm]

477. Urea Transport via Facilitate Diffusion, periplasmatic (UREAtpp)
   Urea [periplasm] <=> Urea [cytoplasm]

478. Uridine diffusion extracellular to periplasm (URItex)
   Uridine [extracellular] <=> Uridine [periplasm]

479. Uridine Transport in via Proton Symport Reversible, periplasmatic (URIt2rpp)
   proton [periplasm] + Uridine [periplasm] <=> proton [cytoplasm] + Uridine [cytoplasm]

480. L-valine diffusion extracellular to periplasm (VAL_Ltex)
   L-valine [extracellular] <=> L-valine [periplasm]

481. L-valine transport via ABC system, periplasmatic (VALabcpp)
   ATP [cytoplasm] + Water [cytoplasm] + L-valine [periplasm] => ADP [cytoplasm] + proton [cytoplasm] + hydrogenphosphate [cytoplasm] + L-valine [cytoplasm]

482. L-valine reversible transport via proton symport, periplasmatic (VALt2rpp)
   proton [periplasm] + L-valine [periplasm] <=> proton [cytoplasm] + L-valine [cytoplasm]

483. L-Valine Transport in via Sodium Symport, periplasmatic (VALt4pp)
   Sodium [periplasm] + L-valine [periplasm] => Sodium [cytoplasm] + L-valine [cytoplasm]

484. Xanthine diffusion extracellular to periplasm (XANtex)
   Xanthine [extracellular] <=> Xanthine [periplasm]

485. xanthine transport in via proton symport, periplasmatic (XANt2pp)
   proton [periplasm] + Xanthine [periplasm] => proton [cytoplasm] + Xanthine [cytoplasm]

486. Xylooligosaccharide, xylotetraose diffusion extracellular to periplasm (XYLOTTRtex)
   Xylooligosaccharide, xylotetraose [extracellular] <=> Xylooligosaccharide, xylotetraose [periplasm]

487. Xylotetraose transport via ABC system, periplasmatic (XYLOTTRabcpp)
   ATP [cytoplasm] + Water [cytoplasm] + Xylooligosaccharide, xylotetraose [periplasm] => ADP [cytoplasm] + proton [cytoplasm] + hydrogenphosphate [cytoplasm] + Xylooligosaccharide, xylotetraose [cytoplasm]

488. aldehydo-D-xylose diffusion extracellular to periplasm (XYL_Dtex)
   aldehydo-D-xylose [extracellular] <=> aldehydo-D-xylose [periplasm]

489. D-xylose transport via ABC system, periplasmatic (XYLabcpp)
   ATP [cytoplasm] + Water [cytoplasm] + aldehydo-D-xylose [periplasm] => ADP [cytoplasm] + proton [cytoplasm] + hydrogenphosphate [cytoplasm] + aldehydo-D-xylose [cytoplasm]

490. D-Xylose Reversible Transport, periplasmatic (XYLtpp)
   aldehydo-D-xylose [periplasm] <=> aldehydo-D-xylose [cytoplasm]

491. Zinc diffusion extracellular to periplasm (ZN2tex)
   Zinc [extracellular] <=> Zinc [periplasm]

492. zinc transport via ABC system, periplasmatic (ZNabcpp), EC 3.6.3.5
   ATP [cytoplasm] + Water [cytoplasm] + Zinc [periplasm] => ADP [cytoplasm] + proton [cytoplasm] + hydrogenphosphate [cytoplasm] + Zinc [cytoplasm]